Pathway: Pyrimidine metabolism - Escherichia coli O152:H28 SE11 (commensal)
KEGG pathway ecy00240
Organism: Escherichia coli O152:H28 SE11 (commensal) (Prokaryotes > Bacteria > Enterobacteria > Escherichia)
Derived from the reference map by orthology, which does not show that the pathway is active here.
Class: Metabolism > Nucleotide metabolism

De novo pyrimidine biosynthesis, glutamine (+ PRPP) => UMP (module M00051, complete in this genome)
(1) L-Glutamine => Carbamoyl phosphate. 2 ATP + L-Glutamine + HCO3- + H2O <=> 2 ADP + Orthophosphate + L-Glutamate + Carbamoyl phosphate (R00575, EC 6.3.5.5). Catalysed by carbamoyl-phosphate synthase large subunit: ECSE_0033; carbamoyl-phosphate synthase small subunit: ECSE_0032.
(2) Carbamoyl phosphate => N-Carbamoyl-L-aspartate. Carbamoyl phosphate + L-Aspartate <=> Orthophosphate + N-Carbamoyl-L-aspartate (R01397, EC 2.1.3.2). Catalysed by aspartate carbamoyltransferase catalytic subunit: ECSE_4552; aspartate carbamoyltransferase regulatory subunit: ECSE_4551.
(3) N-Carbamoyl-L-aspartate <=> (S)-Dihydroorotate. (S)-Dihydroorotate + H2O <=> N-Carbamoyl-L-aspartate (R01993, EC 3.5.2.3). Catalysed by dihydroorotase: ECSE_1125.
(4) (S)-Dihydroorotate <=> Orotate. (S)-Dihydroorotate + Quinone <=> Orotate + Hydroquinone (R01868, EC 1.3.5.2). Catalysed by dihydroorotate dehydrogenase: ECSE_1006.
(5) Orotate + 5-Phospho-alpha-D-ribose 1-diphosphate <=> Orotidine 5'-phosphate. Orotidine 5'-phosphate + Diphosphate <=> Orotate + 5-Phospho-alpha-D-ribose 1-diphosphate (R01870, EC 2.4.2.10). Catalysed by orotate phosphoribosyltransferase: ECSE_3922.
(6) Orotidine 5'-phosphate => UMP. Orotidine 5'-phosphate <=> UMP + CO2 (R00965, EC 4.1.1.23). Catalysed by orotidine-5'-phosphate decarboxylase: ECSE_1332.

Pyrimidine deoxyribonucleotide biosynthesis, UDP => dTTP (module M00938, complete in this genome)
(1) UDP => dUDP. dUDP + Thioredoxin disulfide + H2O <=> Thioredoxin + UDP (R02018, EC 1.17.4.1). Catalysed by ribonucleoside-diphosphate reductase alpha chain: ECSE_2495, ECSE_2928; ribonucleoside-diphosphate reductase beta chain: ECSE_2496, ECSE_2929.
(2) dUDP <=> dUTP. ATP + dUDP <=> ADP + dUTP (R02331, EC 2.7.4.6). Catalysed by nucleoside-diphosphate kinase: ECSE_2804.
(3) dUTP => dUMP. dUTP + H2O <=> dUMP + Diphosphate (R02100, EC 3.6.1.23). Catalysed by dUTP diphosphatase: ECSE_3920.
(4) dUMP => dTMP. dUMP + 5,10-Methylenetetrahydrofolate <=> Dihydrofolate + dTMP (R02101, EC 2.1.1.45). Catalysed by thymidylate synthase: ECSE_3084.
(5) dTMP => dTDP. ATP + dTMP <=> ADP + dTDP (R02094, EC 2.7.4.9). Catalysed by dTMP kinase: ECSE_1162.
(6) dTDP <=> dTTP. ATP + dTDP <=> ADP + dTTP (R02093, EC 2.7.4.6). Catalysed by nucleoside-diphosphate kinase: ECSE_2804.

Pyrimidine ribonucleotide biosynthesis, UMP => UDP/UTP,CDP/CTP (module M00052, complete in this genome)
(1) UMP <=> UDP. ATP + UMP <=> ADP + UDP (R00158, EC 2.7.4.22). Catalysed by uridylate kinase: ECSE_0170.
(2) UDP <=> UTP. ATP + UDP <=> ADP + UTP (R00156, EC 2.7.4.6). Catalysed by nucleoside-diphosphate kinase: ECSE_2804.
(3) UTP => CTP. ATP + UTP + Ammonia <=> ADP + Orthophosphate + CTP (R00571, EC 6.3.4.2). Catalysed by CTP synthase: ECSE_3038. Alternatively: ATP + UTP + L-Glutamine + H2O <=> ADP + Orthophosphate + CTP + L-Glutamate (R00573, EC 6.3.4.2). Catalysed by CTP synthase: ECSE_3038.
(4) CTP <=> CDP. ATP + CDP <=> ADP + CTP (R00570, EC 2.7.4.6). Catalysed by nucleoside-diphosphate kinase: ECSE_2804.

Pyrimidine degradation, uracil => 3-hydroxypropanoate (module M00939, complete in this genome)
(1) Uracil => (Z)-3-Ureidoacrylate peracid. Uracil + Reduced FMN + Oxygen <=> (Z)-3-Ureidoacrylate peracid + FMN (R09936, EC 1.14.99.46). Catalysed by pyrimidine oxygenase: ECSE_1074; flavin reductase: ECSE_1069.
(2) (Z)-3-Ureidoacrylate peracid => (Z)-3-Peroxyaminoacrylate. (Z)-3-Ureidoacrylate peracid + H2O <=> (Z)-3-Peroxyaminoacrylate + Carbamate (R09947, EC 3.5.1.110). Catalysed by ureidoacrylate peracid hydrolase: ECSE_1073.
(3) (Z)-3-Peroxyaminoacrylate <=> Aminoacrylate (R09982). Catalysed by aminoacrylate peracid reductase: ECSE_1072.
(4) Aminoacrylate => 3-Oxopropanoate. Aminoacrylate + H2O <=> 3-Oxopropanoate + Ammonia (R09983, EC 3.5.1.-). Catalysed by aminoacrylate hydrolase: ECSE_1071.
(5) 3-Oxopropanoate => 3-Hydroxypropanoate. 3-Hydroxypropanoate + NADP+ <=> 3-Oxopropanoate + NADPH + H+ (R09289, EC 1.1.1.-). Catalysed by 3-hydroxypropanoate dehydrogenase: ECSE_1070; 3-hydroxy acid dehydrogenase / malonic semialdehyde reductase: ECSE_1635.

Deoxyribonucleotide biosynthesis, ADP/GDP/CDP/UDP => dATP/dGTP/dCTP/dUTP (module M00053, complete in this genome)
(1) ADP => dADP. dADP + Thioredoxin disulfide + H2O <=> Thioredoxin + ADP (R02017, EC 1.17.4.1). Catalysed by ribonucleoside-diphosphate reductase alpha chain: ECSE_2495, ECSE_2928; ribonucleoside-diphosphate reductase beta chain: ECSE_2496, ECSE_2929.
(2) dADP => dATP. ATP + dADP <=> ADP + dATP (R01137, EC 2.7.4.6). Catalysed by nucleoside-diphosphate kinase: ECSE_2804.
(3) New starting compound: GDP => dGDP. dGDP + Thioredoxin disulfide + H2O <=> GDP + Thioredoxin (R02019, EC 1.17.4.1). Catalysed by ribonucleoside-diphosphate reductase alpha chain: ECSE_2495, ECSE_2928; ribonucleoside-diphosphate reductase beta chain: ECSE_2496, ECSE_2929.
(4) dGDP => dGTP. ATP + dGDP <=> ADP + dGTP (R01857, EC 2.7.4.6). Catalysed by nucleoside-diphosphate kinase: ECSE_2804.
(5) New starting compound: CDP => dCDP. dCDP + Thioredoxin disulfide + H2O <=> Thioredoxin + CDP (R02024, EC 1.17.4.1). Catalysed by ribonucleoside-diphosphate reductase alpha chain: ECSE_2495, ECSE_2928; ribonucleoside-diphosphate reductase beta chain: ECSE_2496, ECSE_2929.
(6) dCDP <=> dCTP. ATP + dCDP <=> ADP + dCTP (R02326, EC 2.7.4.6). Catalysed by nucleoside-diphosphate kinase: ECSE_2804.
(7) New starting compound: UDP => dUDP. Reaction R02018 (ECSE_2495, ECSE_2928, ECSE_2496, ECSE_2929), as in step 1 of module M00938.
(8) dUDP <=> dUTP. Reaction R02331 (ECSE_2804), as in step 2 of module M00938.

Pyrimidine degradation, uracil => beta-alanine, thymine => 3-aminoisobutanoate (module M00046, partly present)
(1) Uracil <=> 5,6-Dihydrouracil. 5,6-Dihydrouracil + NAD+ <=> Uracil + NADH + H+ (R00977, EC 1.3.1.1). Catalysed by dihydropyrimidine dehydrogenase (NAD+) subunit PreT: ECSE_2413; dihydropyrimidine dehydrogenase (NAD+) subunit PreA: ECSE_2414.
(2) 5,6-Dihydrouracil <=> 3-Ureidopropionate. 5,6-Dihydrouracil + H2O <=> 3-Ureidopropionate (R02269, EC 3.5.2.2). Catalysed by dihydropyrimidinase: ECSE_3137.
(3) 3-Ureidopropionate => beta-Alanine. Reaction R00905. No gene is listed for this step.
(4) New starting compound: Thymine <=> (R)-5,6-Dihydrothymine. (R)-5,6-Dihydrothymine + NAD+ <=> Thymine + NADH + H+ (R11026, EC 1.3.1.1). Catalysed by dihydropyrimidine dehydrogenase (NAD+) subunit PreT: ECSE_2413; dihydropyrimidine dehydrogenase (NAD+) subunit PreA: ECSE_2414.
(5) (R)-5,6-Dihydrothymine <=> (R)-3-Ureidoisobutyrate. (R)-5,6-Dihydrothymine + H2O <=> (R)-3-Ureidoisobutyrate (R03055, EC 3.5.2.2). Catalysed by dihydropyrimidinase: ECSE_3137.
(6) (R)-3-Ureidoisobutyrate => (R)-3-Amino-2-methylpropanoate. Reaction R04666. No gene is listed for this step.

Further reactions
Uracil => UMP. UMP + Diphosphate <=> Uracil + 5-Phospho-alpha-D-ribose 1-diphosphate (R00966, EC 2.4.2.9). Catalysed by uracil phosphoribosyltransferase: ECSE_2784.
UMP => Uridine. UMP + H2O <=> Uridine + Orthophosphate (R00963, EC 3.1.3.5, 3.1.3.-). Catalysed by 5'-nucleotidase: ECSE_0735; 5'/3'-nucleotidase: ECSE_2996; pyrimidine 5'-nucleotidase: ECSE_4648; 5'-nucleotidase / UDP-sugar diphosphatase: ECSE_0505.
Uridine => UMP. ATP + Uridine <=> ADP + UMP (R00964, EC 2.7.1.48). Catalysed by uridine kinase: ECSE_2340.
Uracil <=> Pseudouridine 5'-phosphate. Uracil + D-Ribose 5-phosphate <=> Pseudouridine 5'-phosphate + H2O (R01055, EC 4.2.1.70). Catalysed by pseudouridylate synthase: ECSE_2433.
UMP => Uracil. UMP + H2O <=> Uracil + D-Ribose 5-phosphate (R12955, EC 3.2.2.10). Catalysed by pyrimidine/purine-5'-nucleotide nucleosidase: ECSE_3055.
Uridine => UMP. UTP + Uridine <=> UDP + UMP (R00967). Catalysed by uridine kinase: ECSE_2340.
Uridine => UMP. GTP + Uridine <=> GDP + UMP (R00968, EC 2.7.1.48). Catalysed by uridine kinase: ECSE_2340.
Uridine => UMP. ITP + Uridine <=> IDP + UMP (R00970). Catalysed by uridine kinase: ECSE_2340.
Uridine => Uracil. Uridine + H2O <=> Uracil + D-Ribose (R01080, EC 3.2.2.8). Catalysed by pyrimidine-specific ribonucleoside hydrolase: ECSE_0721; ribosylpyrimidine nucleosidase: ECSE_2430; non-specific riboncleoside hydrolase: ECSE_0028.
Uridine <=> Uracil. Uridine + Orthophosphate <=> Uracil + alpha-D-Ribose 1-phosphate (R01876, EC 2.4.2.2, 2.4.2.3). Catalysed by uridine phosphorylase: ECSE_4119; purine/pyrimidine-nucleoside phosphorylase: ECSE_0412.
Uridine => UMP. dGTP + Uridine <=> dGDP + UMP (R01880). Catalysed by uridine kinase: ECSE_2340.
Uridine => UMP. dTTP + Uridine <=> dTDP + UMP (R02097). Catalysed by uridine kinase: ECSE_2340.
Uridine => UMP. dCTP + Uridine <=> dCDP + UMP (R02327). Catalysed by uridine kinase: ECSE_2340.
Uridine => UMP. dUTP + Uridine <=> dUDP + UMP (R02332). Catalysed by uridine kinase: ECSE_2340.
dUMP => dUDP. ATP + dUMP <=> ADP + dUDP (R02098, EC 2.7.4.9). Catalysed by dTMP kinase: ECSE_1162.
dUMP => Deoxyuridine. dUMP + H2O <=> Deoxyuridine + Orthophosphate (R02102, EC 3.1.3.5, 3.1.3.89, 3.1.3.-). Catalysed by 5'-nucleotidase: ECSE_0735; 5'/3'-nucleotidase: ECSE_2996; 5'-deoxynucleotidase: ECSE_2548; pyrimidine 5'-nucleotidase: ECSE_4648; 5'-nucleotidase / UDP-sugar diphosphatase: ECSE_0505.
Deoxyuridine => dUMP. ATP + Deoxyuridine <=> ADP + dUMP (R02099, EC 2.7.1.21). Catalysed by thymidine kinase: ECSE_1288.
Deoxyuridine <=> Uracil. Deoxyuridine + Orthophosphate <=> Uracil + 2-Deoxy-D-ribose 1-phosphate (R02484, EC 2.4.2.3, 2.4.2.4). Catalysed by uridine phosphorylase: ECSE_4119; thymidine phosphorylase: ECSE_4657.
dTMP => Thymidine. dTMP + H2O <=> Thymidine + Orthophosphate (R01569, EC 3.1.3.5, 3.1.3.89, 3.1.3.-). Catalysed by 5'-nucleotidase: ECSE_0735; 5'/3'-nucleotidase: ECSE_2996; 5'-deoxynucleotidase: ECSE_2548; pyrimidine 5'-nucleotidase: ECSE_4648; 5'-nucleotidase / UDP-sugar diphosphatase: ECSE_0505.
Thymidine => dTMP. ATP + Thymidine <=> ADP + dTMP (R01567, EC 2.7.1.21). Catalysed by thymidine kinase: ECSE_1288.
dTMP => Thymine. dTMP + H2O <=> Thymine + 2-Deoxy-D-ribose 1-phosphate (R12956, EC 3.2.2.10). Catalysed by pyrimidine/purine-5'-nucleotide nucleosidase: ECSE_3055.
Thymidine <=> Thymine + 2-Deoxy-D-ribose 1-phosphate. Thymidine + Orthophosphate <=> Thymine + 2-Deoxy-D-ribose 1-phosphate (R01570, EC 2.4.2.2, 2.4.2.4). Catalysed by thymidine phosphorylase: ECSE_4657; purine/pyrimidine-nucleoside phosphorylase: ECSE_0412.
dTTP => dTMP. dTTP + H2O <=> dTMP + Diphosphate (R11323, EC 3.6.1.9, 3.6.1.-). Catalysed by nucleoside triphosphate diphosphatase: ECSE_3039; nucleoside triphosphate pyrophosphatase: ECSE_3527.
Ureidoacrylate => Aminoacrylate + Carbamate. Ureidoacrylate + H2O <=> Aminoacrylate + Carbamate (R09980, EC 3.5.1.110). Catalysed by ureidoacrylate peracid hydrolase: ECSE_1073.
UTP => UMP. UTP + H2O <=> UMP + Diphosphate (R00662, EC 3.6.1.9, 3.6.1.-). Catalysed by nucleoside triphosphate diphosphatase: ECSE_3039; nucleoside triphosphate pyrophosphatase: ECSE_3527; UTP pyrophosphatase: ECSE_3365.
UTP => dUTP. UTP + Formate <=> dUTP + CO2 + H2O (R11635, EC 1.1.98.6). Catalysed by ribonucleoside-triphosphate reductase (formate): ECSE_4543.
CTP => CMP. CTP + H2O <=> CMP + Diphosphate (R00515, EC 3.6.1.65, 3.6.1.9, 3.6.1.-). Catalysed by nucleoside triphosphate diphosphatase: ECSE_3039; nucleoside triphosphate pyrophosphatase: ECSE_3527; (d)CTP diphosphatase: ECSE_1930.
CMP => Cytosine. CMP + H2O <=> Cytosine + D-Ribose 5-phosphate (R00510, EC 3.2.2.10). Catalysed by pyrimidine/purine-5'-nucleotide nucleosidase: ECSE_3055.
Cytosine => Uracil. Cytosine + H2O <=> Uracil + Ammonia (R00974, EC 3.5.4.1). Catalysed by cytosine/creatinine deaminase: ECSE_0362.
Cytosine <=> Cytidine. Cytidine + Orthophosphate <=> Cytosine + alpha-D-Ribose 1-phosphate (R02296, EC 2.4.2.2). Catalysed by purine/pyrimidine-nucleoside phosphorylase: ECSE_0412.
Cytidine => CMP. ATP + Cytidine <=> ADP + CMP (R00513, EC 2.7.1.48). Catalysed by uridine kinase: ECSE_2340.
CMP => Cytidine. CMP + H2O <=> Cytidine + Orthophosphate (R00511, EC 3.1.3.5, 3.1.3.-). Catalysed by 5'-nucleotidase: ECSE_0735; 5'/3'-nucleotidase: ECSE_2996; pyrimidine 5'-nucleotidase: ECSE_4648; 5'-nucleotidase / UDP-sugar diphosphatase: ECSE_0505.
Cytidine => CMP. UTP + Cytidine <=> UDP + CMP (R00516). Catalysed by uridine kinase: ECSE_2340.
CMP <=> CDP. ATP + CMP <=> ADP + CDP (R00512, EC 2.7.4.25). Catalysed by CMP/dCMP kinase: ECSE_0969.
dCTP => dCMP. dCTP + H2O <=> dCMP + Diphosphate (R01668, EC 3.6.1.65). Catalysed by (d)CTP diphosphatase: ECSE_1930.
dCMP => Deoxycytidine. dCMP + H2O <=> Deoxycytidine + Orthophosphate (R01664, EC 3.1.3.5, 3.1.3.89, 3.1.3.-). Catalysed by 5'-nucleotidase: ECSE_0735; 5'/3'-nucleotidase: ECSE_2996; 5'-deoxynucleotidase: ECSE_2548; pyrimidine 5'-nucleotidase: ECSE_4648; 5'-nucleotidase / UDP-sugar diphosphatase: ECSE_0505.
dCMP <=> dCDP. ATP + dCMP <=> ADP + dCDP (R01665, EC 2.7.4.25). Catalysed by CMP/dCMP kinase: ECSE_0969.
2'-Deoxy-5-hydroxymethylcytidine-5'-diphosphate => 2'-Deoxy-5-hydroxymethylcytidine-5'-triphosphate. 2'-Deoxy-5-hydroxymethylcytidine-5'-diphosphate + ATP <=> 2'-Deoxy-5-hydroxymethylcytidine-5'-triphosphate + ADP (R00139, EC 2.7.4.6). Catalysed by nucleoside-diphosphate kinase: ECSE_2804.
Deoxycytidine => Deoxyuridine. Deoxycytidine + H2O <=> Deoxyuridine + Ammonia (R02485, EC 3.5.4.5). Catalysed by cytidine deaminase: ECSE_2410.
dCTP => dUTP. dCTP + H2O <=> dUTP + Ammonia (R02325, EC 3.5.4.13). Catalysed by dCTP deaminase: ECSE_2339.
Cytidine => CMP. GTP + Cytidine <=> GDP + CMP (R00517, EC 2.7.1.48). Catalysed by uridine kinase: ECSE_2340.
Cytidine => CMP. dATP + Cytidine <=> dADP + CMP (R01548). Catalysed by uridine kinase: ECSE_2340.
Cytidine => Uridine. Cytidine + H2O <=> Uridine + Ammonia (R01878, EC 3.5.4.5). Catalysed by cytidine deaminase: ECSE_2410.
Cytidine => CMP. dGTP + Cytidine <=> dGDP + CMP (R02091). Catalysed by uridine kinase: ECSE_2340.
Cytidine => Cytosine. Cytidine + H2O <=> Cytosine + D-Ribose (R02137, EC 3.2.2.8). Catalysed by pyrimidine-specific ribonucleoside hydrolase: ECSE_0721; ribosylpyrimidine nucleosidase: ECSE_2430; non-specific riboncleoside hydrolase: ECSE_0028.
Cytidine => CMP. dCTP + Cytidine <=> dCDP + CMP (R02371). Catalysed by uridine kinase: ECSE_2340.
Cytidine => CMP. dUTP + Cytidine <=> dUDP + CMP (R02372). Catalysed by uridine kinase: ECSE_2340.
CTP => dCTP. CTP + Formate <=> dCTP + CO2 + H2O (R11636, EC 1.1.98.6). Catalysed by ribonucleoside-triphosphate reductase (formate): ECSE_4543.
5-Methylcytosine => Thymine. 5-Methylcytosine + H2O <=> Thymine + Ammonia (R01411, EC 3.5.4.1). Catalysed by cytosine/creatinine deaminase: ECSE_0362.
Pseudouridine => Pseudouridine 5'-phosphate. ATP + Pseudouridine <=> ADP + Pseudouridine 5'-phosphate (R03315, EC 2.7.1.83). Catalysed by pseudouridine kinase: ECSE_2434.
2',3'-Cyclic UMP => 3'-UMP. 2',3'-Cyclic UMP + H2O <=> 3'-UMP (R03538, EC 3.1.4.16). Catalysed by 2',3'-cyclic-nucleotide 2'-phosphodiesterase / 3'-nucleotidase: ECSE_4519.
3'-UMP => Uridine. 3'-UMP + H2O <=> Uridine + Orthophosphate (R01877, EC 3.1.3.6). Catalysed by 2',3'-cyclic-nucleotide 2'-phosphodiesterase / 3'-nucleotidase: ECSE_4519; 5'/3'-nucleotidase: ECSE_2996.
2',3'-Cyclic CMP => 3'-CMP. 2',3'-Cyclic CMP + H2O <=> 3'-CMP (R03929, EC 3.1.4.16). Catalysed by 2',3'-cyclic-nucleotide 2'-phosphodiesterase / 3'-nucleotidase: ECSE_4519.
3'-CMP => Cytidine. 3'-CMP + H2O <=> Cytidine + Orthophosphate (R02370, EC 3.1.3.6). Catalysed by 2',3'-cyclic-nucleotide 2'-phosphodiesterase / 3'-nucleotidase: ECSE_4519; 5'/3'-nucleotidase: ECSE_2996.

Compounds on the reference map, across all species
UDP; DNA; RNA; CMP; CTP; L-Glutamine; UTP; Urea; beta-Alanine; UMP; Uracil; CDP; 5-Phospho-alpha-D-ribose 1-diphosphate; Carbamoyl phosphate; Thymine; Thymidine; 3-Oxopropanoate; dCMP; Orotate; Uridine; (S)-Dihydroorotate; dTDP; dTMP; dUMP; Cytosine; Malonate; 5,6-Dihydrouracil; N-Carbamoyl-L-aspartate; dCTP; dTTP; dUTP; Cytidine; Deoxyuridine; 2-Deoxy-D-ribose 1-phosphate; dCDP; Barbiturate; Deoxycytidine; 3',5'-Cyclic CMP; 3-Hydroxypropanoate; Orotidine 5'-phosphate; Pseudouridine 5'-phosphate; (R)-3-Amino-2-methylpropanoate; dUDP; 3'-UMP; Carbamate; Pseudouridine; Methylmalonate; 2',3'-Cyclic CMP; 2',3'-Cyclic UMP; 5-Methylcytosine; 3-Ureidopropionate; 5-Hydroxymethyldeoxycytidylate; 5-Methylbarbiturate; 3'-CMP; P1,P4-Bis(5'-uridyl) tetraphosphate; 2'-Deoxy-5-hydroxymethylcytidine-5'-diphosphate; 2'-Deoxy-5-hydroxymethylcytidine-5'-triphosphate; 3-Oxo-3-ureidopropanoate; (Z)-3-Ureidoacrylate peracid; (Z)-3-Peroxyaminoacrylate; Aminoacrylate; Ureidoacrylate; 3-Oxo-3-ureidoisobutyrate; (R)-5,6-Dihydrothymine; (R)-3-Ureidoisobutyrate; 3',5'-Cyclic UMP

Modules complete in this genome
De novo pyrimidine biosynthesis, glutamine (+ PRPP) => UMP (M00051)
Pyrimidine ribonucleotide biosynthesis, UMP => UDP/UTP,CDP/CTP (M00052)
Deoxyribonucleotide biosynthesis, ADP/GDP/CDP/UDP => dATP/dGTP/dCTP/dUTP (M00053)
Pyrimidine deoxyribonucleotide biosynthesis, UDP => dTTP (M00938)
Pyrimidine degradation, uracil => 3-hydroxypropanoate (M00939)

Related pathways
Pentose phosphate pathway; Arginine biosynthesis; Alanine, aspartate and glutamate metabolism; Valine, leucine and isoleucine degradation; beta-Alanine metabolism
